Path2Models BMID000000140531: Pentose phosphate pathway
Organism: Escherichia coli O127:H6 (strain E2348/69 / EPEC)
34 reactions and 71 genes.
The model assigns no subsystems; reactions are grouped by the KEGG pathway of their KEGG reaction, so a group may be only a fragment of its pathway. Arrows are two-way because the pipeline did not curate directions.

1. D-fructose-1,6-bisphosphate D-glyceraldehyde-3-phosphate-lyase (glycerone-phosphate-forming), EC 4.1.2.13
   D-fructofuranose 1,6-bisphosphate(4-) <=> D-glyceraldehyde 3-phosphate + glycerone phosphate  (intracellular)
   Genes: E2348C_2242 or E2348C_3172 or E2348C_3922 or E2348C_3923 or MetaCyc_GJAO_1958_MONOMER or MetaCyc_GJAO_2319_MONOMER or MetaCyc_GJAO_2468_MONOMER or MetaCyc_GJAO_3110_MONOMER or MetaCyc_GJAO_3289_MONOMER or MetaCyc_GJAO_4065_MONOMER or MetaCyc_GJAO_4342_MONOMER

2. 2-dehydro-3-deoxy-D-gluconate-6-phosphate D-glyceraldehyde-3-phosphate-lyase, EC 4.1.2.-, 4.1.2.14
   pyruvate + D-glyceraldehyde 3-phosphate <=> 2-dehydro-3-deoxy-6-phosphonato-D-gluconate(3-)  (intracellular)
   Genes: E2348C_1975 or MetaCyc_GJAO_2037_MONOMER

3. ATP:2-dehydro-3-deoxy-D-gluconate 6-phosphotransferase, EC 2.7.1.45
   H(+) + 2-dehydro-3-deoxy-6-phosphonato-D-gluconate(3-) + ADP <=> ATP + 2-dehydro-3-deoxy-D-gluconate  (intracellular)
   Genes: E2348C_3768 or MetaCyc_GJAO_3906_MONOMER

4. 6-Phospho-D-gluconate hydro-lyase(2-dehydro-3-deoxy-6-phospho-D-gluconate-forming), EC 4.2.1.12
   H2O + 2-dehydro-3-deoxy-6-phosphonato-D-gluconate(3-) <=> 6-phosphonatooxy-D-gluconate  (intracellular)
   Genes: E2348C_1976 or MetaCyc_GJAO_2038_MONOMER

5. 6-phospho-D-gluconate:NADP+ 2-oxidoreductase (decarboxylating), EC 1.1.1.-, 1.1.1.44
   CO(2) + D-ribulose 5-phosphate(2-) + NADPH <=> 6-phosphonatooxy-D-gluconate + NADP(+)  (intracellular)
   Genes: E2348C_2170 or MetaCyc_GJAO_2245_MONOMER

6. 6-Phospho-D-glucono-1,5-lactone lactonohydrolase, EC 3.1.1.31
   H2O + 6-O-phosphono-D-glucono-1,5-lactone <=> H(+) + 6-phosphonatooxy-D-gluconate  (intracellular)
   Genes: E2348C_0644 or MetaCyc_GJAO_674_MONOMER

7. ATP:D-Gluconate 6-phosphotransferase, EC 2.7.1.12
   H(+) + 6-phosphonatooxy-D-gluconate + ADP <=> ATP + D-gluconate  (intracellular)
   Genes: E2348C_3682 or MetaCyc_GJAO_3818_MONOMER

8. D-gluconate:NADP+ 2-oxidoreductase, EC 1.1.1.215
   H(+) + 2-dehydro-D-gluconate + NADPH <=> D-gluconate + NADP(+)  (intracellular)
   Genes: E2348C_3805 or MetaCyc_GJAO_3946_MONOMER

9. D-Gluconate:(acceptor) 2-oxidoreductase, EC 1.1.99.3
   H(+) + D-gluconate + FAD <=> H(+) + FADH2 + 2-dehydro-D-gluconate  (intracellular)
   Genes: E2348C_3805

10. D-Glucono-1,5-lactone lactonohydrolase, EC 3.1.1.17
   H2O + D-glucono-1,5-lactone <=> H(+) + D-gluconate  (intracellular)

11. D-glucose-6-phosphate:NADP+ 1-oxidoreductase, EC 1.1.1.49
   H(+) + 6-O-phosphono-D-glucono-1,5-lactone + NADPH <=> NADP(+) + beta-D-glucose 6-phosphate(2-)  (intracellular)
   Genes: E2348C_1977 or MetaCyc_GJAO_2039_MONOMER

12. alpha-D-Glucose 6-phosphate ketol-isomerase, EC 5.1.3.15, 5.3.1.9
   alpha-D-glucose 6-phosphate(2-) <=> beta-D-glucose 6-phosphate(2-)  (intracellular)
   Genes: E2348C_4340 or E2348C_1907

13. D-glyceraldehyde 3-phosphate:NADP+ oxidoreductase, EC 1.2.1.9
   H2O + NADP(+) + D-glyceraldehyde 3-phosphate <=> 2 H(+) + 3-phospho-D-glycerate + NADPH  (intracellular)
   Genes: MetaCyc_GJAO_1606_MONOMER or MetaCyc_GJAO_1964_MONOMER

14. beta-D-Glucose:NADP+ 1-oxoreductase, EC 1.1.1.119, 1.1.1.47
   H(+) + D-glucono-1,5-lactone + NADPH <=> beta-D-glucose + NADP(+)  (intracellular)
   Genes: MetaCyc_GJAO_129_MONOMER

15. 2-deoxy-D-ribose-5-phosphate acetaldehyde-lyase (D-glyceraldehyde-3-phosphate-forming), EC 4.1.2.4
   D-glyceraldehyde 3-phosphate + acetaldehyde <=> 2-deoxy-D-ribofuranose 5-phosphate(2-)  (intracellular)
   Genes: E2348C_4679 or MetaCyc_GJAO_4867_MONOMER

16. R02750, EC 2.7.1.15
   H(+) + 2-deoxy-D-ribofuranose 5-phosphate(2-) + ADP <=> ATP + Deoxyribose  (intracellular)
   Genes: E2348C_4062

17. 2-deoxy-D-ribose 1-phosphate 1,5-phosphomutase, EC 5.4.2.7
   2-deoxy-alpha-D-ribose 1-phosphate(2-) <=> 2-deoxy-D-ribofuranose 5-phosphate(2-)  (intracellular)
   Genes: E2348C_4681 or MetaCyc_GJAO_4869_MONOMER

18. Sedoheptulose-7-phosphate:D-glyceraldehyde-3-phosphate glycolaldehyde transferase, EC 2.2.1.1
   sedoheptulose 7-phosphate(2-) + D-glyceraldehyde 3-phosphate <=> D-xylulose 5-phosphate(2-) + D-ribose 5-phosphate  (intracellular)
   Genes: E2348C_2699 or E2348C_3187 or E2348C_4133 or MetaCyc_GJAO_2787_MONOMER or MetaCyc_GJAO_3304_MONOMER or MetaCyc_GJAO_4287_MONOMER

19. ATP:D-ribose-5-phosphate diphosphotransferase, EC 2.7.6.1
   H(+) + AMP + 5-phosphoribosyl diphosphate <=> ATP + D-ribose 5-phosphate  (intracellular)
   Genes: E2348C_1330 or MetaCyc_GJAO_1372_MONOMER

20. D-Ribose 1,5-phosphomutase, EC 5.4.2.2, 5.4.2.7
   alpha-D-ribose 1-phosphate(2-) <=> D-ribose 5-phosphate  (intracellular)
   Genes: E2348C_4681 or E2348C_0580 or MetaCyc_GJAO_4869_MONOMER

21. ATP:D-ribose 5-phosphotransferase, EC 2.7.1.15
   H(+) + ADP + D-ribose 5-phosphate <=> ATP + beta-D-ribose  (intracellular)
   Genes: E2348C_4062

22. D-ribose-5-phosphate aldose-ketose-isomerase, EC 5.3.1.20, 5.3.1.6
   D-ribulose 5-phosphate(2-) <=> D-ribose 5-phosphate  (intracellular)
   Genes: E2348C_3165 or E2348C_4419 or MetaCyc_GJAO_3282_MONOMER or MetaCyc_GJAO_4599_MONOMER

23. D-Ribulose-5-phosphate 3-epimerase, EC 5.1.3.1
   D-xylulose 5-phosphate(2-) <=> D-ribulose 5-phosphate(2-)  (intracellular)
   Genes: E2348C_3630 or MetaCyc_GJAO_3766_MONOMER

24. D-Fructose 6-phosphate:D-glyceraldehyde-3-phosphate glycolaldehyde transferase, EC 2.2.1.1
   D-xylulose 5-phosphate(2-) + D-erythrose 4-phosphate(2-) <=> D-glyceraldehyde 3-phosphate + beta-D-fructofuranose 6-phosphate(2-)  (intracellular)
   Genes: E2348C_2699 or E2348C_3187 or E2348C_4133 or MetaCyc_GJAO_2787_MONOMER or MetaCyc_GJAO_3304_MONOMER or MetaCyc_GJAO_4287_MONOMER

25. sedoheptulose-7-phosphate:D-glyceraldehyde-3-phosphate glyceronetransferase, EC 2.2.1.2
   D-erythrose 4-phosphate(2-) + beta-D-fructofuranose 6-phosphate(2-) <=> sedoheptulose 7-phosphate(2-) + D-glyceraldehyde 3-phosphate  (intracellular)
   Genes: E2348C_0008 or E2348C_2698 or MetaCyc_GJAO_8_MONOMER or MetaCyc_GJAO_2786_MONOMER

26. ATP:D-fructose-6-phosphate 1-phosphotransferase, EC 2.7.1.11
   H(+) + D-fructofuranose 1,6-bisphosphate(4-) + ADP <=> ATP + beta-D-fructofuranose 6-phosphate(2-)  (intracellular)
   Genes: E2348C_1852 or E2348C_4220 or E2348C_4229 or E2348C_4558 or MetaCyc_GJAO_1910_MONOMER or MetaCyc_GJAO_4381_MONOMER

27. D-Fructose-1,6-bisphosphate 1-phosphohydrolase, EC 3.1.3.11
   H2O + D-fructofuranose 1,6-bisphosphate(4-) <=> beta-D-fructofuranose 6-phosphate(2-) + phosphate  (intracellular)
   Genes: E2348C_4229 or E2348C_4558 or E2348C_1852 or E2348C_4220 or MetaCyc_GJAO_4390_MONOMER or MetaCyc_GJAO_4742_MONOMER

28. alpha-D-Glucose 6-phosphate ketol-isomerase, EC 5.3.1.9
   beta-D-fructofuranose 6-phosphate(2-) <=> alpha-D-glucose 6-phosphate(2-)  (intracellular)
   Genes: E2348C_4340 or MetaCyc_GJAO_4519_MONOMER

29. D-arabino-hex-3-ulose-6-phosphate isomerase, EC 5.3.1.27
   beta-D-fructofuranose 6-phosphate(2-) <=> D-arabino-hex-3-ulose 6-phosphate(2-)  (intracellular)
   Genes: E2348C_4131

30. ADP:D-fructose-6-phosphate 1-phosphotransferase, EC 2.7.1.146
   H(+) + AMP + D-fructofuranose 1,6-bisphosphate(4-) <=> ADP + beta-D-fructofuranose 6-phosphate(2-)  (intracellular)
   Genes: E2348C_1852 or E2348C_4220 or E2348C_4229 or E2348C_4558

31. ATP:ribose-1,5-bisphosphate phosphotransferase, EC 2.7.4.23
   5-phosphoribosyl diphosphate + ADP <=> ATP + alpha-D-ribose 1,5-bisphosphate  (intracellular)
   Genes: E2348C_4423 or MetaCyc_GJAO_4603_MONOMER

32. D-glucose:ubiquinone oxidoreductase, EC 1.1.5.2
   D-glucono-1,5-lactone + Ubiquinol <=> D-glucopyranose + Ubiquinone  (intracellular)
   Genes: E2348C_0127

33. D-glucose:acceptor 1-oxidoreductase, EC 1.1.99.10, 1.1.99.35
   AH2 + D-glucono-1,5-lactone <=> D-glucopyranose + an oxidized electron acceptor  (intracellular)
   Genes: E2348C_0127 or MetaCyc_GJAO_129_MONOMER

34. ATP:(R)-glycerate 2-phosphotransferase, EC 2.7.1.165, 2.7.1.31
   H(+) + 2-phospho-D-glycerate + ADP <=> D-glycerate + ATP  (intracellular)
   Genes: MetaCyc_GJAO_461_MONOMER or MetaCyc_GJAO_3534_MONOMER

Genes: E2348C_2242, E2348C_3172, E2348C_3922, E2348C_3923, MetaCyc_GJAO_1958_MONOMER, MetaCyc_GJAO_2319_MONOMER, MetaCyc_GJAO_2468_MONOMER, MetaCyc_GJAO_3110_MONOMER, MetaCyc_GJAO_3289_MONOMER, MetaCyc_GJAO_4065_MONOMER, MetaCyc_GJAO_4342_MONOMER, E2348C_1852, E2348C_4220, E2348C_4229, E2348C_4558, MetaCyc_GJAO_1910_MONOMER, MetaCyc_GJAO_4381_MONOMER, MetaCyc_GJAO_4390_MONOMER, MetaCyc_GJAO_4742_MONOMER, E2348C_4340, MetaCyc_GJAO_4519_MONOMER, E2348C_1907, E2348C_4423, MetaCyc_GJAO_4603_MONOMER, E2348C_1975, MetaCyc_GJAO_2037_MONOMER, E2348C_4062, E2348C_4681, MetaCyc_GJAO_4869_MONOMER, E2348C_4679, MetaCyc_GJAO_4867_MONOMER, E2348C_1330, MetaCyc_GJAO_1372_MONOMER, E2348C_0580, E2348C_2699, E2348C_3187, E2348C_4133, MetaCyc_GJAO_2787_MONOMER, MetaCyc_GJAO_3304_MONOMER, MetaCyc_GJAO_4287_MONOMER, E2348C_3165, E2348C_4419, MetaCyc_GJAO_3282_MONOMER, MetaCyc_GJAO_4599_MONOMER, E2348C_3630, MetaCyc_GJAO_3766_MONOMER, E2348C_2170, MetaCyc_GJAO_2245_MONOMER, E2348C_0644, MetaCyc_GJAO_674_MONOMER, E2348C_1977, MetaCyc_GJAO_2039_MONOMER, E2348C_3768, MetaCyc_GJAO_3906_MONOMER, E2348C_1976, MetaCyc_GJAO_2038_MONOMER, E2348C_3682, MetaCyc_GJAO_3818_MONOMER, E2348C_0127, E2348C_0008, E2348C_2698, MetaCyc_GJAO_8_MONOMER, MetaCyc_GJAO_2786_MONOMER, E2348C_3805, MetaCyc_GJAO_3946_MONOMER, E2348C_4131, MetaCyc_GJAO_129_MONOMER, MetaCyc_GJAO_1606_MONOMER, MetaCyc_GJAO_1964_MONOMER, MetaCyc_GJAO_461_MONOMER, MetaCyc_GJAO_3534_MONOMER